17_03182016 (cdanielmachado/kefir_paper): Thiamine metabolism
Organism: an organism or community that the file does not name
3 reactions and 2 genes.
The model file names no subsystems; reactions are grouped by the subsystem or pathway that their identifiers have in BiGG, VMH, KEGG or MetaCyc, so a group may be only a fragment of its pathway.

1. Thiamin phosphatase, EC 3.1.3.2
   H2O + Thiamin monophosphate => Phosphate + Thiamin  (cytosol)

2. Thiamine diphosphokinase, EC 2.7.6.2
   ATP + Thiamin => AMP + H+ + Thiamine diphosphate  (cytosol)
   Genes: PROKKA_01801

3. Thiaminase, EC 3.5.99.2
   H2O + Thiamin => 4-Amino-5-hydroxymethyl-2-methylpyrimidine + 4-Methyl-5-(2-hydroxyethyl)-thiazole + H+  (cytosol)
   Genes: PROKKA_01470